Galactose metabolism in Streptococcus parasanguinis (strain ATCC 15912 / DSM 6778 / CIP 104372 / LMG 14537)
Subsystem of Path2Models BMID000000140679, a genome-scale metabolic model of Streptococcus parasanguinis (strain ATCC 15912 / DSM 6778 / CIP 104372 / LMG 14537). It holds 33 reactions and 35 genes.
The model assigns no subsystems; reactions are grouped by the KEGG pathway of their KEGG reaction, so a group may be only a fragment of its pathway. Arrows are two-way because the pipeline did not curate directions.

reaction | equation | compartment | EC | gene rule | PMID
MNXR34277_i: alpha-D-Glucose 1-phosphate 1,6-phosphomutase | alpha-D-glucose 6-phosphate(2-) ⇌ alpha-D-glucose 1-phosphate(2-) | intracellular | 5.4.2.10, 5.4.2.2, 5.4.2.5, 5.4.2.6, 5.4.2.8 | HMPREF0833_RS02330 or MetaCyc_GI5E_478_MONOMER | -
MNXR37123_i: UTP:alpha-D-glucose-1-phosphate uridylyltransferase | H(+) + diphosphate(3-) + UDP-D-glucose(2-) ⇌ H(+) + UTP (3-) + alpha-D-glucose 1-phosphate(2-) | intracellular | 2.7.7.9 | galU or MetaCyc_GI5E_1354_MONOMER | -
MNXR56013_i: UDP-glucose:alpha-D-galactose-1-phosphate uridylyltransferase | alpha-D-galactose 1-phosphate(2-) + UDP-D-glucose(2-) ⇌ alpha-D-glucose 1-phosphate(2-) + UDP-alpha-D-galactose | intracellular | 2.7.7.12 | galT or MetaCyc_GI5E_761_MONOMER | -
MNXR55998_i: UDP-glucose 4-epimerase | UDP-D-glucose(2-) ⇌ UDP-alpha-D-galactose | intracellular | 5.1.3.2 | galE or galE or MetaCyc_GI5E_303_MONOMER or MetaCyc_GI5E_760_MONOMER | -
MNXR55540_i: UTP:alpha-D-galactose-1-phosphate uridylyltransferase | H(+) + diphosphate(3-) + UDP-alpha-D-galactose ⇌ H(+) + UTP (3-) + alpha-D-galactose 1-phosphate(2-) | intracellular | 2.7.7.10 | galT or MetaCyc_GI5E_761_MONOMER | -
MNXR32659_i: ATP:D-galactose 1-phosphotransferase | H(+) + alpha-D-galactose 1-phosphate(2-) + ADP ⇌ ATP + D-galactopyranose | intracellular | 2.7.1.6 | HMPREF0833_RS03715 | -
MNXR35877_i: R03634 | raffinose + D-galactopyranose ⇌ stachyose + H2O | intracellular | 3.2.1.22 | HMPREF0833_RS03725 or HMPREF0833_RS03750 | -
MNXR59507_i: Stachyose fructohydrolase | stachyose + H2O ⇌ beta-D-fructofuranose + manninotriose | intracellular | 3.2.1.26 | HMPREF0833_RS00445 or HMPREF0833_RS05505 | -
MNXR59878_i: R05549 | melibiose + D-galactopyranose ⇌ manninotriose + H2O | intracellular | 3.2.1.22 | HMPREF0833_RS03725 or HMPREF0833_RS03750 | -
MNXR55876_i: Raffinose fructohydrolase | H2O + raffinose ⇌ melibiose + beta-D-fructofuranose | intracellular | 3.2.1.26 | HMPREF0833_RS00445 or HMPREF0833_RS05505 | -
MNXR31035_i: melibiose galactohydrolase | melibiose + H2O ⇌ D-glucopyranose + D-galactopyranose | intracellular | 3.2.1.20, 3.2.1.22 | HMPREF0833_RS03725 or HMPREF0833_RS03750 | -
MNXR32322_i: Raffinose galactohydrolase | H2O + raffinose ⇌ sucrose + D-galactopyranose | intracellular | 3.2.1.22 | HMPREF0833_RS03725 or HMPREF0833_RS03750 | -
MNXR31560_i: Galactosylglycerol galactohydrolase | H2O + 3-beta-D-galactosyl-sn-glycerol ⇌ alditol + D-galactopyranose | intracellular | 3.2.1.22 | HMPREF0833_RS03725 or HMPREF0833_RS03750 | -
MNXR31168_i: Epimelibiose galactohydrolase | H2O + Epimelibiose ⇌ D-mannopyranose + D-galactopyranose | intracellular | 3.2.1.22 | HMPREF0833_RS03725 or HMPREF0833_RS03750 | -
MNXR55703_i: Melibiitol galactohydrolase | H2O + 1-O-β-D-glucopyranosyl-D-mannitol ⇌ D-glucitol + D-galactopyranose | intracellular | 3.2.1.22 | HMPREF0833_RS03725 or HMPREF0833_RS03750 | -
MNXR31508_i: 3-O-alpha-D-Galactosyl-1D-myo-inositol galactohydrolase | H2O + alpha-D-galactosyl-(1->3)-1D-myo-inositol ⇌ myo-inositol + D-galactopyranose | intracellular | 3.2.1.22 | HMPREF0833_RS03725 or HMPREF0833_RS03750 | -
MNXR59222_i: Galactan galactohydrolase | H2O + galactan ⇌ galactan + D-galactopyranose | intracellular | 3.2.1.23 | HMPREF0833_RS07550 | -
MNXR55928_i: sucrose glucohydrolase | sucrose + H2O ⇌ beta-D-fructofuranose + D-glucopyranose | intracellular | 3.2.1.10, 3.2.1.20, 3.2.1.26, 3.2.1.48 | HMPREF0833_RS09005 | -
MNXR59464_i: UTP:D-Tagatose 6-phosphate 1-phosphotransferase | 2 H(+) + D-tagatose 1,6-bisphosphate + UDP ⇌ UTP (3-) + D-tagatofuranose 6-phosphate(2-) | intracellular | 2.7.1.11 | pfkA or HMPREF0833_RS03475 | -
MNXR4173_i: ATP:D-tagatose-6-phosphate 1-phosphotransferase | H(+) + D-tagatose 1,6-bisphosphate + ADP ⇌ ATP + D-tagatofuranose 6-phosphate(2-) | intracellular | 2.7.1.11, 2.7.1.144, 2.7.1.145, 2.7.1.56 | HMPREF0833_RS03475 or pfkA or MetaCyc_GI5E_713_MONOMER | -
MNXR59463_i: CTP:D-Tagatose 6-phosphate 1-phosphotransferase | 2 H(+) + D-tagatose 1,6-bisphosphate + CDP ⇌ CTP(3-) + D-tagatofuranose 6-phosphate(2-) | intracellular | 2.7.1.11 | pfkA or HMPREF0833_RS03475 | -
MNXR59465_i: ITP:D-Tagatose 6-phosphate 1-phosphotransferase | 2 H(+) + D-tagatose 1,6-bisphosphate + IDP ⇌ ITP(3-) + D-tagatofuranose 6-phosphate(2-) | intracellular | 2.7.1.11 | pfkA or HMPREF0833_RS03475 | -
MNXR55526_i: D-Galactose 6-phosphate ketol-isomerase | D-tagatofuranose 6-phosphate(2-) ⇌ D-galactose 6-phosphate | intracellular | 5.3.1.26 | lacB or lacA or MetaCyc_GI5E_714_MONOMER or MetaCyc_GI5E_715_MONOMER | -
MNXR59466_i: Lactose 6-phosphate 6-phosphogalactohydrolase | H2O + lactose 6-phosphate ⇌ beta-D-glucose + D-galactose 6-phosphate | intracellular | 3.2.1.85 | lacG or MetaCyc_GI5E_708_MONOMER | -
MNXR55999_i: UDP-D-galactopyranose furanomutase | UDP-alpha-D-galactose ⇌ UDP-alpha-D-galactofuranose | intracellular | 5.4.99.9 | - | -
MNXR14890_i: ATP:alpha-D-glucose 6-phosphotransferase | H(+) + alpha-D-glucose 6-phosphate(2-) + ADP ⇌ ATP + alpha-D-glucose | intracellular | 2.7.1.1, 2.7.1.2 | HMPREF0833_RS02945 | -
MNXR14892_i: alpha-D-Glucose 6-phosphate phosphohydrolase | H2O + alpha-D-glucose 6-phosphate(2-) ⇌ phosphate + alpha-D-glucose | intracellular | 3.1.3.9 | HMPREF0833_RS02945 | -
MNXR16200_i: Protein-N(pai)-phosphohistidine:sugar N(pai)-phosphotransferase | 2 H(+) + galactitol 1-phosphate + Protein histidine ⇌ galactitol + Protein N(pi)-phospho-L-histidine | intracellular | 2.7.1.69 | HMPREF0833_RS03490 or HMPREF0833_RS03495 or HMPREF0833_RS03500 | -
MNXR15663_i: Protein-N(pai)-phosphohistidine:sugar N(pai)-phosphotransferase | 2 H(+) + lactose 6-phosphate + Protein histidine ⇌ lactose + Protein N(pi)-phospho-L-histidine | intracellular | 2.7.1.69 | HMPREF0833_RS03455 or HMPREF0833_RS03460 | -
MNXR60756_i: Protein-N(pai)-phosphohistidine:N-Acetyl-D-galactosamine N(pai)-phosphotransferase | 2 H(+) + Protein histidine + N-acetyl-D-galactosamine 6-phosphate ⇌ N-acetyl-D-galactosamine + Protein N(pi)-phospho-L-histidine | intracellular | 2.7.1.69 | HMPREF0833_RS08415 | -
MNXR60757_i: Protein-N(pai)-phosphohistidine:D-Galactosamine N(pai)-phosphotransferase | 2 H(+) + D-galactosamine 6-phosphate + Protein histidine ⇌ Protein N(pi)-phospho-L-histidine + D-Chondrosamine | intracellular | 2.7.1.69 | HMPREF0833_RS08415 | -
MNXR5031_i: D-tagatose 1,6-bisphosphate D-glyceraldehyde-3-phosphate-lyase (glycerone-phosphate-forming) | D-tagatose 1,6-bisphosphate ⇌ D-glyceraldehyde 3-phosphate + glycerone phosphate | intracellular | 4.1.2.40 | lacD or MetaCyc_GI5E_712_MONOMER | -
MNXR59797_i: N-acetyl-D-galactosamine 6-phosphate amidohydrolase | H2O + N-acetyl-D-galactosamine 6-phosphate ⇌ acetate + D-galactosamine 6-phosphate | intracellular | 3.5.1.25 | MetaCyc_GI5E_2059_MONOMER | -

Genes: HMPREF0833_RS02330, MetaCyc_GI5E_478_MONOMER, HMPREF0833_RS02945, galU, MetaCyc_GI5E_1354_MONOMER, HMPREF0833_RS03490, HMPREF0833_RS03495, HMPREF0833_RS03500, HMPREF0833_RS03725, HMPREF0833_RS03750, HMPREF0833_RS03475, pfkA, MetaCyc_GI5E_713_MONOMER, lacD, MetaCyc_GI5E_712_MONOMER, lacG, MetaCyc_GI5E_708_MONOMER, HMPREF0833_RS00445, HMPREF0833_RS05505, HMPREF0833_RS03455, HMPREF0833_RS03460, galE, MetaCyc_GI5E_303_MONOMER, MetaCyc_GI5E_760_MONOMER, galT, MetaCyc_GI5E_761_MONOMER, HMPREF0833_RS03715, HMPREF0833_RS07550, lacB, lacA, MetaCyc_GI5E_714_MONOMER, MetaCyc_GI5E_715_MONOMER, HMPREF0833_RS08415, HMPREF0833_RS09005, MetaCyc_GI5E_2059_MONOMER